One subsystem of 1496.3125.PATRIC.KEGGprot.bhi (csbl/cdifficile_diet_interactions), a genome-scale metabolic model of an organism or community that the file does not name: 4 reactions and 1 gene.
The model file names no subsystems; reactions are grouped by the subsystem or pathway that their identifiers have in BiGG, VMH, KEGG or MetaCyc, so a group may be only a fragment of its pathway.

1. (-)-Limonene,NADPH:oxygen oxidoreductase (6-hydroxylating), EC 1.14.13.48
   Limonene + NADPH + O2 + H+ -> (-)-trans-Carveol + H2O + NADP  (cytosol)
   Genes: ag:AAC25032

2. Carveol Dehydrogenase, EC 1.1.1.243
   NADP + (-)-trans-Carveol <-> Carvol + NADPH + H+  (cytosol)
   Genes: ag:AAC25032

3. (-)-Limonene,NADPH:oxygen oxidoreductase (7-hydroxylating), EC 1.14.13.49
   NADPH + O2 + H+ + Limonene -> Perillyl alcohol + H2O + NADP  (cytosol)
   Genes: ag:AAC25032

4. Geranyl-Diphosphate Diphosphate-Lyase [Cyclizing, (-)-Endo-Fenchol-Forming], EC 4.2.3.10
   H2O + Geranyldiphosphate <-> Fenchyl alcohol + PPi + H+  (cytosol)

Subsystem: Monoterpenoid biosynthesis